One subsystem of pan_model (felipeg210303/GEMcompare), a genome-scale metabolic model of an organism or community that the file does not name: 29 reactions and 21 genes.

1. Cardiolipin synthase (n-C12:0)
   2 Phosphatidylglycerol (didodecanoyl, n-C12:0) ⇌ Cardiolipin (tetradodecanoyl, n-C12:0) + Glycerol  (cytosol)
   Genes: (x (2454) or x (9343) or x (14107) or x (19289)) or (x (2454) or x (2733) or x (2866) or x (7591) or x (7855) or x (8049) or x (9343) or x (10393) or x (11018) or x (11986) or x (11987) or x (14107) or x (17179)) or (x (2454) or x (2733) or x (2866) or x (7591) or x (7855) or x (8049) or x (9343) or x (10393) or x (11018) or x (11986) or x (11987) or x (14107) or x (17179))

2. Cardiolipin synthase (n-C14:0)
   2 Phosphatidylglycerol (ditetradecanoyl, n-C14:0) ⇌ Cardiolipin (tetratetradecanoyl, n-C14:0) + Glycerol  (cytosol)
   Genes: (x (2454) or x (9343) or x (14107) or x (19289)) or (x (2454) or x (2733) or x (2866) or x (7591) or x (7855) or x (8049) or x (9343) or x (10393) or x (11018) or x (11986) or x (11987) or x (14107) or x (17179)) or (x (2454) or x (2733) or x (2866) or x (7591) or x (7855) or x (8049) or x (9343) or x (10393) or x (11018) or x (11986) or x (11987) or x (14107) or x (17179))

3. Cardiolipin synthase (n-C14:1)
   2 Phosphatidylglycerol (ditetradec-7-enoyl, n-C14:1) ⇌ Cardiolipin (tetratetradecanoyl, n-C14:1) + Glycerol  (cytosol)
   Genes: (x (2454) or x (9343) or x (14107) or x (19289)) or (x (2454) or x (2733) or x (2866) or x (7591) or x (7855) or x (8049) or x (9343) or x (10393) or x (11018) or x (11986) or x (11987) or x (14107) or x (17179)) or (x (2454) or x (2733) or x (2866) or x (7591) or x (7855) or x (8049) or x (9343) or x (10393) or x (11018) or x (11986) or x (11987) or x (14107) or x (17179))

4. Cardiolipin synthase (n-C16:0)
   2 Phosphatidylglycerol (dihexadecanoyl, n-C16:0) ⇌ Cardiolipin (tetrahexadecanoyl, n-C16:0) + Glycerol  (cytosol)
   Genes: (x (2454) or x (9343) or x (14107) or x (19289)) or (x (2454) or x (2733) or x (2866) or x (7591) or x (7855) or x (8049) or x (9343) or x (10393) or x (11018) or x (11986) or x (11987) or x (14107) or x (17179)) or (x (2454) or x (2733) or x (2866) or x (7591) or x (7855) or x (8049) or x (9343) or x (10393) or x (11018) or x (11986) or x (11987) or x (14107) or x (17179))

5. Cardiolipin synthase (n-C16:1)
   2 Phosphatidylglycerol (dihexadec-9-enoyl, n-C16:1) ⇌ Cardiolipin (tetrahexadec-9-enoyl, n-C16:1) + Glycerol  (cytosol)
   Genes: (x (2454) or x (9343) or x (14107) or x (19289)) or (x (2454) or x (2733) or x (2866) or x (7591) or x (7855) or x (8049) or x (9343) or x (10393) or x (11018) or x (11986) or x (11987) or x (14107) or x (17179)) or (x (2454) or x (2733) or x (2866) or x (7591) or x (7855) or x (8049) or x (9343) or x (10393) or x (11018) or x (11986) or x (11987) or x (14107) or x (17179))

6. Cardiolipin synthase (n-C18:0)
   2 Phosphatidylglycerol (dioctadecanoyl, n-C18:0) ⇌ Cardiolipin (tetraoctadecanoyl, n-C18:0) + Glycerol  (cytosol)
   Genes: (x (2454) or x (9343) or x (14107) or x (19289)) or (x (2454) or x (2733) or x (2866) or x (7591) or x (7855) or x (8049) or x (9343) or x (10393) or x (11018) or x (11986) or x (11987) or x (14107) or x (17179)) or (x (2454) or x (2733) or x (2866) or x (7591) or x (7855) or x (8049) or x (9343) or x (10393) or x (11018) or x (11986) or x (11987) or x (14107) or x (17179))

7. Cardiolipin synthase (n-C18:1)
   2 Phosphatidylglycerol (dioctadec-11-enoyl, n-C18:1) ⇌ Cardiolipin (tetraoctadec-11-enoyl, n-C18:1) + Glycerol  (cytosol)
   Genes: (x (2454) or x (9343) or x (14107) or x (19289)) or (x (2454) or x (2733) or x (2866) or x (7591) or x (7855) or x (8049) or x (9343) or x (10393) or x (11018) or x (11986) or x (11987) or x (14107) or x (17179)) or (x (2454) or x (2733) or x (2866) or x (7591) or x (7855) or x (8049) or x (9343) or x (10393) or x (11018) or x (11986) or x (11987) or x (14107) or x (17179))

8. CLPNS160190
   2 Phosphatidylglycerol (hexadecanoyl, methylstearoyl) ⇌ Cardiolipin (dihexadecanoyl, dimethylstearoyl) + Glycerol  (cytosol)
   Genes: (x (2454) or x (9343) or x (14107) or x (19289)) or (x (2454) or x (2733) or x (2866) or x (7591) or x (7855) or x (8049) or x (9343) or x (10393) or x (11018) or x (11986) or x (11987) or x (14107) or x (17179)) or (x (2454) or x (2733) or x (2866) or x (7591) or x (7855) or x (8049) or x (9343) or x (10393) or x (11018) or x (11986) or x (11987) or x (14107) or x (17179))

9. Glycerophosphodiester phosphodiesterase (Glycerophosphoserine), EC 3.1.4.46
   Glycerophosphoserine + H2O → Glycerol 3-phosphate + H+ + L-Serine  (cytosol)
   Genes: x (2108)

10. Phosphatidylglycerol synthase (n-C12:0), EC 2.7.8.5
   CDP-1,2-didodecanoylglycerol + Glycerol 3-phosphate → CMP + H+ + Phosphatidylglycerophosphate (didodecanoyl, n-C12:0)  (cytosol)
   Genes: x (608) or x (18699)

11. Phosphatidylglycerol synthase (n-C14:0)
   CDP-1,2-ditetradecanoylglycerol + Glycerol 3-phosphate → CMP + H+ + Phosphatidylglycerophosphate (ditetradecanoyl, n-C14:0)  (cytosol)
   Genes: x (608) or x (18699)

12. Phosphatidylglycerol synthase (n-C14:1)
   CDP-1,2-ditetradec-7-enoylglycerol + Glycerol 3-phosphate → CMP + H+ + Phosphatidylglycerophosphate (ditetradec-7-enoyl, n-C14:1)  (cytosol)
   Genes: x (608) or x (18699)

13. Phosphatidylglycerol synthase (n-C16:0), EC 2.7.8.5
   CDP-1,2-dihexadecanoylglycerol + Glycerol 3-phosphate → CMP + H+ + Phosphatidylglycerophosphate (dihexadecanoyl, n-C16:0)  (cytosol)
   Genes: x (608) or x (18699)

14. Phosphatidylglycerol synthase (C16:0,C19:0)
   Cdp diacylglycerol (C16:0, C19:0) + Glycerol 3-phosphate → CMP + H+ + Phosphatidylglycerophosphate (hexadecanoyl, tuberculostearoyl, C16:0, C19:0)  (cytosol)
   Genes: x (608) or x (18699)

15. Phosphatidylglycerol synthase (n-C16:1), EC 2.7.8.5
   CDP-1,2-dihexadec-9-enoylglycerol + Glycerol 3-phosphate → CMP + H+ + Phosphatidylglycerophosphate (dihexadec-9-enoyl, n-C16:1)  (cytosol)
   Genes: x (608) or x (18699)

16. Phosphatidylglycerol synthase (n-C18:0), EC 2.7.8.5
   CDP-1,2-dioctadecanoylglycerol + Glycerol 3-phosphate → CMP + H+ + Phosphatidylglycerophosphate (dioctadecanoyl, n-C18:0)  (cytosol)
   Genes: x (608) or x (18699)

17. Phosphatidylglycerol synthase (n-C18:1), EC 2.7.8.5
   CDP-1,2-dioctadec-11-enoylglycerol + Glycerol 3-phosphate → CMP + H+ + Phosphatidylglycerophosphate (dioctadec-11-enoyl, n-C18:1)  (cytosol)
   Genes: x (608) or x (18699)

18. PGSA190
   Cdp diacylglycerol (C19:0, C19:0) + Glycerol 3-phosphate → CMP + H+ + Phosphatidylglycerophosphate (dituberculostearoyl, C19:0)  (cytosol)
   Genes: x (608) or x (18699)

19. Glycerol-3-phosphate dehydrogenase (FAD), EC 1.1.5.3, 1.1.99.5
   FAD + Glycerol 3-phosphate ⇌ Dihydroxyacetone phosphate + FADH2  (cytosol)
   Genes: x (691)

20. sn-glycerol3-phosphate:quinoneoxidoreductase
   Glycerol 3-phosphate + Quinone → Dihydroxyacetone phosphate + Hydroquinone  (cytosol)
   Genes: x (691)

21. Acyl-phosphate:glycerol-3-phosphate acyltransferase (C12:0)
   Dodecanoly-phosphate (n-C12:0) + Glycerol 3-phosphate → 1-dodecanoyl-sn-glycerol 3-phosphate + H+ + Phosphate  (cytosol)
   Genes: x (1756)

22. Acyl-phosphate:glycerol-3-phosphate acyltransferase (C14:0)
   Glycerol 3-phosphate + Tetradecanoyl-phosphate (n-C14:0) → 1-tetradecanoyl-sn-glycerol 3-phosphate + H+ + Phosphate  (cytosol)
   Genes: x (1756)

23. Acyl-phosphate:glycerol-3-phosphate acyltransferase (C14:1)
   Glycerol 3-phosphate + Tetradecanoyl-phosphate (n-C14:1) → 1-tetradec-7-enoyl-sn-glycerol 3-phosphate + H+ + Phosphate  (cytosol)
   Genes: x (1756)

24. Acyl-phosphate:glycerol-3-phosphate acyltransferase (C16:0)
   Glycerol 3-phosphate + Hexadecanoyl-phosphate (n-C16:0) → 1-hexadecanoyl-sn-glycerol 3-phosphate + H+ + Phosphate  (cytosol)
   Genes: x (1756)

25. Acyl-phosphate:glycerol-3-phosphate acyltransferase (C16:1)
   Glycerol 3-phosphate + Hexadecanoyl-phosphate (n-C16:1) → 1-hexadec-9-enoyl-sn-glycerol 3-phosphate + H+ + Phosphate  (cytosol)
   Genes: x (1756)

26. Acyl-phosphate:glycerol-3-phosphate acyltransferase (C18:0)
   Glycerol 3-phosphate + Octadecanoyl-phosphate (n-C18:0) → 1-octadecanoyl-sn-glycerol 3-phosphate + H+ + Phosphate  (cytosol)
   Genes: x (1756)

27. Acyl-phosphate:glycerol-3-phosphate acyltransferase (C18:1)
   Glycerol 3-phosphate + Octadecanoyl-phosphate (n-C18:1) → 1-octadec-11-enoyl-sn-glycerol 3-phosphate + H+ + Phosphate  (cytosol)
   Genes: x (1756)

28. Glycerophosphodiester phosphodiesterase (Glycerophosphoinositol), EC 3.1.4.44
   Sn-Glycero-3-phospho-1-inositol + H2O → Glycerol 3-phosphate + H+ + Myo-Inositol  (cytosol)
   Genes: x (2108)

29. Phsophatidyl-L-serinecarboxy-lyase
   Phosphatidylserine → CO2 + Phosphatidylethanolamine  (cytosol)
   Genes: x (1197)

Subsystem: Glycerophospholipid metabolism